Nucleotide salvage pathway in Yersinia enterocolitica subsp palearctica Y11
Subsystem of AGORA2 Yersinia enterocolitica subsp palearctica Y11, a genome-scale metabolic model of Yersinia enterocolitica subsp palearctica Y11, version 2.01. It holds 4 reactions and 4 genes.

reaction | equation | compartment | EC | gene rule | PMID
ADPT: Adenine Phosphoribosyltransferase | Adenine + 5-Phospho-alpha-D-ribose 1-diphosphate -> AMP + Diphosphate | cytosol | 2.4.2.7, 2.4.2.8 | apt [WP_005158170.1] or apt [Y11_RS09455] | -
GUAPRT: Guanine Phosphoribosyltransferase | Guanine + 5-Phospho-alpha-D-ribose 1-diphosphate -> GMP + Diphosphate | cytosol | 2.4.2.22, 2.4.2.7, 2.4.2.8 | hpt [Y11_RS18765] or gpt [Y11_RS10005] | -
HXPRT: Hypoxanthine Phosphoribosyltransferase (Hypoxanthine) | Hypoxanthine + 5-Phospho-alpha-D-ribose 1-diphosphate -> IMP + Diphosphate | cytosol | 2.4.2.8 | hpt [Y11_RS18765] | -
UPPRT: uracil phosphoribosyltransferase | 5-Phospho-alpha-D-ribose 1-diphosphate + uracil -> Diphosphate + UMP | cytosol | 2.4.2.9 | unknown gene and (upp [WP_005162121.1] or upp [Y11_RS20685]) | -